One subsystem of Model Exported from COBRA Toolbox (Apolinario8/UC_projeto), a genome-scale metabolic model of an organism or community that the file does not name: 7 reactions and 11 genes.
The model file names no subsystems; reactions are grouped by the subsystem or pathway that their identifiers have in BiGG, VMH, KEGG or MetaCyc, so a group may be only a fragment of its pathway.

1. 2-Acetolactate pyruvate-lyase (carboxylating), chloroplast, EC 2.2.1.6
   2-(alpha-Hydroxyethyl)thiamine diphosphate + Pyruvate -> (S)-2-Acetolactate + Thiamine diphosphate  (chloroplast)
   Genes: (COBRAProtein156 [maker_Scaffold_65-augustus-gene-0.278] and COBRAProtein155 [maker_Scaffold_2223-augustus-gene-0.15]) or (COBRAProtein156 [maker_Scaffold_65-augustus-gene-0.278] and COBRAProtein157 [maker_Scaffold_93-snap-gene-0.57]) or (COBRAProtein156 [maker_Scaffold_65-augustus-gene-0.278] and COBRAProtein158 [snap_masked_Scaffold_2223-abinit-gene-0.12])

2. 2-Acetolactate pyruvate-lyase (carboxylating), mitochondria, EC 2.2.1.6
   2-(alpha-Hydroxyethyl)thiamine diphosphate + Pyruvate -> (S)-2-Acetolactate + Thiamine diphosphate  (mitochondrion)
   Genes: (COBRAProtein156 [maker_Scaffold_65-augustus-gene-0.278] and COBRAProtein155 [maker_Scaffold_2223-augustus-gene-0.15]) or (COBRAProtein156 [maker_Scaffold_65-augustus-gene-0.278] and COBRAProtein157 [maker_Scaffold_93-snap-gene-0.57]) or (COBRAProtein156 [maker_Scaffold_65-augustus-gene-0.278] and COBRAProtein158 [snap_masked_Scaffold_2223-abinit-gene-0.12])

3. butanal:NAD+ oxidoreductase (CoA-acylating), chloroplast, EC 1.2.1.10, 1.2.1.57, 1.2.1.87
   Butanal + CoA + NAD+ -> Butanoyl-CoA + H+ + NADH  (chloroplast)

4. butanol synthase, EC 1.1.1, 1.1.1.-
   Butanal + H+ + NADH -> 1-Butanol + NAD+  (cytoplasm)
   Genes: COBRAProtein160 [maker_Scaffold_249-augustus-gene-0.59]

5. 3-Hydroxybutanoate:NAD+ oxidoreductase, glyoxysome, EC 1.1.1.30
   (R)-3-Hydroxybutanoate + NAD+ <-> Acetoacetate + H+ + NADH  (glyoxysome)
   Genes: COBRAProtein168 [maker_Scaffold_363-augustus-gene-0.155] or COBRAProtein167 [maker_Scaffold_1122-snap-gene-0.30] or COBRAProtein166 [maker_Scaffold_102-augustus-gene-0.32]

6. succinate-semialdehyde:NAD+ oxidoreductase, chloroplast, EC 1.2.1.16, 1.2.1.24
   H2O + NAD+ + Succinic semialdehyde -> 2 H+ + NADH + Succinate  (chloroplast)
   Genes: COBRAProtein169 [genemark_Scaffold_1526-abinit-gene-0.21]

7. carbonic anhydrase, EC 4.2.1.1
   H+ + Bicarbonate <-> CO2 + H2O  (cytoplasm)
   Genes: COBRAProtein179 [maker_Scaffold_768-snap-gene-0.31] or COBRAProtein178 [maker_Scaffold_418-augustus-gene-0.13]

Subsystem: Butanoate metabolism